A KEGG organism pathway
Organism: Shewanella sp. H8 (Prokaryotes > Bacteria > other Gammaproteobacteria > Shewanella)
Projected from a reference pathway through KEGG orthologs, so not all of it need apply to this organism.

## Reactions
- Palmitoyl-CoA => Hexadecanoic acid. Palmitoyl-CoA + H2O <=> CoA + Hexadecanoic acid (R01274, EC 3.1.2.2, 3.1.2.20, 3.1.2.-). Catalysed by acyl-CoA thioesterase I: ABIS04_06675; acyl-CoA thioesterase II: tesB (ABIS04_05830).
- Stearoyl-CoA => Oleoyl-CoA. Stearoyl-CoA + 2 Ferrocytochrome b5 + Oxygen + 2 H+ <=> Oleoyl-CoA + 2 Ferricytochrome b5 + 2 H2O (R02222, EC 1.14.19.1). Catalysed by stearoyl-CoA desaturase (Delta-9 desaturase): ABIS04_18245.
- Palmitoyl-CoA => Palmitoleoyl-CoA. Palmitoyl-CoA + 2 Ferrocytochrome b5 + Oxygen + 2 H+ <=> Palmitoleoyl-CoA + 2 Ferricytochrome b5 + 2 H2O (R12173, EC 1.14.19.1). Catalysed by stearoyl-CoA desaturase (Delta-9 desaturase): ABIS04_18245.

Name of this pathway: Biosynthesis of unsaturated fatty acids - Shewanella sp. H8
KEGG pathway sheh01040
Class: Metabolism > Lipid metabolism
